One subsystem of BiGGr 562_58460, a genome-scale metabolic model of Escherichia coli (genome 562.58460): 9 reactions and 9 genes.
The model file names no subsystems; reactions are grouped by the subsystem or pathway that their identifiers have in BiGG, VMH, KEGG or MetaCyc, so a group may be only a fragment of its pathway.

1. methylglyoxal synthase, EC 4.2.3.3
   glycerone phosphate(2-) => methylglyoxal + phosphate  (cytosol)
   Genes: OEPKEBMM_02752

2. lactoylglutathione lyase, EC 4.4.1.5
   glutathionate(1-) + methylglyoxal => (R)-S-lactoylglutathionate(1-)  (cytosol)
   Genes: OEPKEBMM_02055

3. hydroxyacylglutathione hydrolase, EC 3.1.2.6
   H2O + (R)-S-lactoylglutathionate(1-) => glutathionate(1-) + hydron + (R)-lactate  (cytosol)
   Genes: OEPKEBMM_03555

4. aldose reductase (methylglyoxal), EC 1.1.1, 1.1.1.-
   hydron + methylglyoxal + NADPH(4-) => hydroxyacetone + NADP(3-)  (cytosol)
   Genes: OEPKEBMM_00708 or OEPKEBMM_03560 or OEPKEBMM_01925 or OEPKEBMM_00717

5. L-Lactaldehyde:NADP+ 1-oxidoreductase, EC 1.1.1.283, 1.2.1.49
   hydron + methylglyoxal + NADPH(4-) => (S)-lactaldehyde + NADP(3-)  (cytosol)

6. D-Lactaldehyde:NAD+ 1-oxidoreductase, EC 1.1.1.78, 1.1.1.79
   hydron + methylglyoxal + NADH(2-) => (R)-lactaldehyde + NAD(1-)  (cytosol)
   Genes: OEPKEBMM_04210

7. aldose reductase (methylglyoxal) (nadh)
   hydron + methylglyoxal + NADH(2-) => hydroxyacetone + NAD(1-)  (cytosol)
   Genes: GAP

8. glyoxalase III, EC 4.2.1.130
   H2O + methylglyoxal => hydron + (R)-lactate  (cytosol)
   Genes: GAP

9. Aminoacetone:oxygen oxidoreductase(deaminating)(flavin-containing), EC 1.4.3.21, 1.4.3.4, 1.4.3.6
   ammonioacetone + H2O + dioxygen => hydrogen peroxide + methylglyoxal + ammonium  (cytosol)

Genes: OEPKEBMM_02752, OEPKEBMM_02055, OEPKEBMM_03555, OEPKEBMM_00708, OEPKEBMM_03560, OEPKEBMM_01925, OEPKEBMM_00717, OEPKEBMM_04210, GAP

Subsystem: Methylglyoxal Metabolism